One subsystem of iYL1228 strain model KP12779, a genome-scale metabolic model of Klebsiella pneumoniae strain KP12779: 240 reactions and 5 genes (part 1 of 2).

reaction | equation | compartment | EC | gene rule | PMID
23cAMP transport via diffusion (extracellular to periplasm) | 2',3'-Cyclic AMP [extracellular space] <-> 2',3'-Cyclic AMP [periplasm] | several | - | ompC [KPN_02636] or KPN_02430 or ompF [KPN_00956] or ompN [KPN_01445] | -
23cCMP transport via diffusion (extracellular to periplasm) | 2',3'-Cyclic CMP [extracellular space] <-> 2',3'-Cyclic CMP [periplasm] | several | - | ompC [KPN_02636] or KPN_02430 or ompF [KPN_00956] or ompN [KPN_01445] | -
23cGMP transport via diffusion (extracellular to periplasm) | 2',3'-Cyclic GMP [extracellular space] <-> 2',3'-Cyclic GMP [periplasm] | several | - | ompC [KPN_02636] or KPN_02430 or ompF [KPN_00956] or ompN [KPN_01445] | -
23cUMP transport via diffusion (extracellular to periplasm) | 2',3'-Cyclic UMP [extracellular space] <-> 2',3'-Cyclic UMP [periplasm] | several | - | ompC [KPN_02636] or KPN_02430 or ompF [KPN_00956] or ompN [KPN_01445] | -
2,3-diaminopropionate transport via diffusion | 2,3-diaminopropionate [extracellular space] <-> 2,3-diaminopropionate [periplasm] | several | - | ompC [KPN_02636] or KPN_02430 or ompF [KPN_00956] or ompN [KPN_01445] | -
Meso-2,6-Diaminoheptanedioate transport via diffusion (extracellular to periplasm) | Meso-2,6-Diaminoheptanedioate [extracellular space] <-> Meso-2,6-Diaminoheptanedioate [periplasm] | several | - | ompC [KPN_02636] or KPN_02430 or ompF [KPN_00956] or ompN [KPN_01445] | -
Dihydroxyphenylacetaldehyde transport via diffusion (extracellular to periplasm) | 3,4-Dihydroxyphenylacetaldehyde [extracellular space] <-> 3,4-Dihydroxyphenylacetaldehyde [periplasm] | several | - | ompC [KPN_02636] or KPN_02430 or ompF [KPN_00956] or ompN [KPN_01445] | -
3AMP transport via diffusion (extracellular to periplasm) | 3 AMP C10H12N5O7P [extracellular space] <-> 3 AMP C10H12N5O7P [periplasm] | several | - | ompC [KPN_02636] or KPN_02430 or ompF [KPN_00956] or ompN [KPN_01445] | -
3CMP transport via diffusion (extracellular to periplasm) | 3 CMP C9H12N3O8P [extracellular space] <-> 3 CMP C9H12N3O8P [periplasm] | several | - | ompC [KPN_02636] or KPN_02430 or ompF [KPN_00956] or ompN [KPN_01445] | -
3GMP transport via diffusion (extracellular to periplasm) | Guanosine 3 phosphate C10H12N5O8P [extracellular space] <-> Guanosine 3 phosphate C10H12N5O8P [periplasm] | several | - | ompC [KPN_02636] or KPN_02430 or ompF [KPN_00956] or ompN [KPN_01445] | -
LalaDgluMdap (tripeptide) transport via diffusion (extracellular to periplasm) | L-alanine-D-glutamate-meso-2,6-diaminoheptanedioate [extracellular space] <-> L-alanine-D-glutamate-meso-2,6-diaminoheptanedioate [periplasm] | several | - | ompC [KPN_02636] or KPN_02430 or ompF [KPN_00956] or ompN [KPN_01445] | -
3UMP transport via diffusion (extracellular to periplasm) | 3 UMP C9H11N2O9P [extracellular space] <-> 3 UMP C9H11N2O9P [periplasm] | several | - | ompC [KPN_02636] or KPN_02430 or ompF [KPN_00956] or ompN [KPN_01445] | -
4-hydroxyphenylacetaldehyde transport via diffusion (extracellular to periplasm) | 4-Hydroxyphenylacetaldehyde [extracellular space] <-> 4-Hydroxyphenylacetaldehyde [periplasm] | several | - | ompC [KPN_02636] or KPN_02430 or ompF [KPN_00956] or ompN [KPN_01445] | -
LalaDgluMdapDala (pentapeptide) transport via diffusion (extracellular to periplasm) | L-alanine-D-glutamate-meso-2,6-diaminoheptanedioate-D-alanine [extracellular space] <-> L-alanine-D-glutamate-meso-2,6-diaminoheptanedioate-D-alanine [periplasm] | several | - | ompC [KPN_02636] or KPN_02430 or ompF [KPN_00956] or ompN [KPN_01445] | -
5-Dehydro-D-gluconate transport via diffusion (extracellular to periplasm) | 5-Dehydro-D-gluconate [extracellular space] <-> 5-Dehydro-D-gluconate [periplasm] | several | - | ompC [KPN_02636] or KPN_02430 or ompF [KPN_00956] or ompN [KPN_01445] | -
4-aminobutyrate transport via diffusion (extracellular to periplasm) | 4-Aminobutanoate [periplasm] -> 4-Aminobutanoate [extracellular space] | several | - | ompC [KPN_02636] or KPN_02430 or ompF [KPN_00956] or ompN [KPN_01445] | -
Acetaldehyde transport via diffusion (extracellular to periplasm) | Acetaldehyde [extracellular space] <-> Acetaldehyde [periplasm] | several | - | ompC [KPN_02636] or KPN_02430 or ompF [KPN_00956] or ompN [KPN_01445] | -
N-acetyl-D-galactosamine 1-phosphate transport via diffusion (extracellular to periplasm) | N-Acetyl-D-galactosamine 1-phosphate [extracellular space] <-> N-Acetyl-D-galactosamine 1-phosphate [periplasm] | several | - | ompC [KPN_02636] or KPN_02430 or ompF [KPN_00956] or ompN [KPN_01445] | -
N-acetyl-D-galactosamine transport via diffusion (extracellular to periplasm) | N-Acetyl-D-galactosamine [extracellular space] <-> N-Acetyl-D-galactosamine [periplasm] | several | - | ompC [KPN_02636] or KPN_02430 or ompF [KPN_00956] or ompN [KPN_01445] | -
N-acetyl-D-glucosamine 1-phosphate transport via diffusion (extracellular to periplasm) | N-Acetyl-D-glucosamine 1-phosphate [extracellular space] <-> N-Acetyl-D-glucosamine 1-phosphate [periplasm] | several | - | ompC [KPN_02636] or KPN_02430 or ompF [KPN_00956] or ompN [KPN_01445] | -
N-Acetyl-D-glucosamine transport via diffusion (extracellular to periplasm) | N-Acetyl-D-glucosamine [extracellular space] <-> N-Acetyl-D-glucosamine [periplasm] | several | - | ompC [KPN_02636] or KPN_02430 or ompF [KPN_00956] or ompN [KPN_01445] | -
N-acetyl-D-mannosamine transport via diffusion (extracellular to periplasm) | N-Acetyl-D-mannosamine [periplasm] -> N-Acetyl-D-mannosamine [extracellular space] | several | - | ompC [KPN_02636] or KPN_02430 or ompF [KPN_00956] or ompN [KPN_01445] | -
N-acetylmuramate transport via diffusion (extracellular to periplasm) | N-Acetylmuramate [extracellular space] -> N-Acetylmuramate [periplasm] | several | - | ompC [KPN_02636] or KPN_02430 or ompF [KPN_00956] or ompN [KPN_01445] | -
O-Acetyl-L-serine transport via diffusion (extracellular to periplasm) | O-Acetyl-L-serine [extracellular space] <-> O-Acetyl-L-serine [periplasm] | several | - | ompC [KPN_02636] or KPN_02430 or ompF [KPN_00956] or ompN [KPN_01445] | -
Acetate transport via diffusion (extracellular to periplasm) | Acetate [extracellular space] <-> Acetate [periplasm] | several | - | ompC [KPN_02636] or KPN_02430 or ompF [KPN_00956] or ompN [KPN_01445] | -
Adenine transport via diffusion (extracellular to periplasm) | Adenine [extracellular space] <-> Adenine [periplasm] | several | - | ompC [KPN_02636] or KPN_02430 or ompF [KPN_00956] or ompN [KPN_01445] | -
Agmatine transport via diffusion (extracellular to periplasm) | Agmatine [extracellular space] <-> Agmatine [periplasm] | several | - | ompC [KPN_02636] or KPN_02430 or ompF [KPN_00956] or ompN [KPN_01445] | -
Alpha-ketoglutarate transport via diffusion (extracellular to periplasm) | 2-Oxoglutarate [periplasm] -> 2-Oxoglutarate [extracellular space] | several | - | ompC [KPN_02636] or KPN_02430 or ompF [KPN_00956] or ompN [KPN_01445] | -
D-alanyl-D-alanine (DalaDala) transport via diffusion (extracellular to periplasm) | D-Alanyl-D-alanine [extracellular space] <-> D-Alanyl-D-alanine [periplasm] | several | - | ompC [KPN_02636] or KPN_02430 or ompF [KPN_00956] or ompN [KPN_01445] | -
L-alanine transport via diffusion (extracellular to periplasm) | L-Alanine [extracellular space] <-> L-Alanine [periplasm] | several | - | ompC [KPN_02636] or KPN_02430 or ompF [KPN_00956] or ompN [KPN_01445] | -
Allose transport via diffusion (extracellular to periplasm) | D-Allose [extracellular space] <-> D-Allose [periplasm] | several | - | ompC [KPN_02636] or KPN_02430 or ompF [KPN_00956] or ompN [KPN_01445] | -
AMP transport via diffusion (extracellular to periplasm) | AMP C10H12N5O7P [extracellular space] <-> AMP C10H12N5O7P [periplasm] | several | - | ompC [KPN_02636] or KPN_02430 or ompF [KPN_00956] or ompN [KPN_01445] | -
GlcNAc-anhMurNAc transport via diffusion (extracellular to periplasm) | N-Acetyl-D-glucosamine(anhydrous)N-Acetylmuramic acid [extracellular space] <-> N-Acetyl-D-glucosamine(anhydrous)N-Acetylmuramic acid [periplasm] | several | - | ompC [KPN_02636] or KPN_02430 or ompF [KPN_00956] or ompN [KPN_01445] | -
L-arabinose transport via diffusion (extracellular to periplasm) | L-Arabinose [extracellular space] <-> L-Arabinose [periplasm] | several | - | ompC [KPN_02636] or KPN_02430 or ompF [KPN_00956] or ompN [KPN_01445] | -
L-arginine transport via diffusion (extracellular to periplasm) | L-Arginine [extracellular space] <-> L-Arginine [periplasm] | several | - | ompC [KPN_02636] or KPN_02430 or ompF [KPN_00956] or ompN [KPN_01445] | -
L-ascorbate transport via diffusion (extracellular to periplasm) | L-Ascorbate [extracellular space] <-> L-Ascorbate [periplasm] | several | - | ompC [KPN_02636] or KPN_02430 or ompF [KPN_00956] or ompN [KPN_01445] | -
L-asparagine transport via diffusion (extracellular to periplasm) | L-Asparagine [extracellular space] <-> L-Asparagine [periplasm] | several | - | ompC [KPN_02636] or KPN_02430 or ompF [KPN_00956] or ompN [KPN_01445] | -
Arsenite transport via diffusion (extracellular to periplasm) | Arsenite [extracellular space] <-> Arsenite [periplasm] | several | - | ompC [KPN_02636] or KPN_02430 or ompF [KPN_00956] or ompN [KPN_01445] | -
L-aspartate transport via diffusion (extracellular to periplasm) | L-Aspartate [extracellular space] <-> L-Aspartate [periplasm] | several | - | ompC [KPN_02636] or KPN_02430 or ompF [KPN_00956] or ompN [KPN_01445] | -
Beta-alanine transport via diffusion (extracellular to periplasm) | Beta-Alanine [extracellular space] <-> Beta-Alanine [periplasm] | several | - | ompC [KPN_02636] or KPN_02430 or ompF [KPN_00956] or ompN [KPN_01445] | -
Butanesulfonate transport via diffusion (extracellular to periplasm) | Butanesulfonate [extracellular space] <-> Butanesulfonate [periplasm] | several | - | ompC [KPN_02636] or KPN_02430 or ompF [KPN_00956] or ompN [KPN_01445] | -
Butyrate transport via diffusion (extracellular to periplasm) | Butyrate (n-C4:0) [extracellular space] <-> Butyrate (n-C4:0) [periplasm] | several | - | ompC [KPN_02636] or KPN_02430 or ompF [KPN_00956] or ompN [KPN_01445] | -
Calcium (Ca+2) transport via diffusion (extracellular to periplasm) | Calcium [extracellular space] <-> Calcium [periplasm] | several | 3.6.3.8 | ompC [KPN_02636] or KPN_02430 or ompF [KPN_00956] or ompN [KPN_01445] | -
Cadmium (Cd+2) transport via diffusion (extracellular to periplasm) | Cadmium [extracellular space] <-> Cadmium [periplasm] | several | - | ompC [KPN_02636] or KPN_02430 or ompF [KPN_00956] or ompN [KPN_01445] | -
L-Cysteinylglycine transport via diffusion (extracellular to periplasm) | Cys Gly C5H10N2O3S [extracellular space] <-> Cys Gly C5H10N2O3S [periplasm] | several | - | ompC [KPN_02636] or KPN_02430 or ompF [KPN_00956] or ompN [KPN_01445] | -
Choline transport via diffusion (extracellular to periplasm) | Choline C5H14NO [extracellular space] <-> Choline C5H14NO [periplasm] | several | - | ompC [KPN_02636] or KPN_02430 or ompF [KPN_00956] or ompN [KPN_01445] | -
Chloride (Cl-1) transport via diffusion (extracellular to periplasm) | Chloride [extracellular space] <-> Chloride [periplasm] | several | - | ompC [KPN_02636] or KPN_02430 or ompF [KPN_00956] or ompN [KPN_01445] | -
CMP transport via diffusion (extracellular to periplasm) | CMP C9H12N3O8P [extracellular space] <-> CMP C9H12N3O8P [periplasm] | several | - | ompC [KPN_02636] or KPN_02430 or ompF [KPN_00956] or ompN [KPN_01445] | -
CO2 transport via diffusion (extracellular to periplasm) | CO2 [extracellular space] <-> CO2 [periplasm] | several | - | ompC [KPN_02636] or KPN_02430 or ompF [KPN_00956] or ompN [KPN_01445] | -
Cobalt (Co+2) transport via diffusion (extracellular to periplasm) | Co2+ [extracellular space] <-> Co2+ [periplasm] | several | - | ompC [KPN_02636] or KPN_02430 or ompF [KPN_00956] or ompN [KPN_01445] | -
L-carnitine transport via diffusion (extracellular to periplasm) | L-Carnitine [extracellular space] <-> L-Carnitine [periplasm] | several | - | ompC [KPN_02636] or KPN_02430 or ompF [KPN_00956] or ompN [KPN_01445] | -
Cytosine transport via diffusion (extracellular to periplasm) | Cytosine [extracellular space] <-> Cytosine [periplasm] | several | - | ompC [KPN_02636] or KPN_02430 or ompF [KPN_00956] or ompN [KPN_01445] | -
Copper (Cu+2) transport via diffusion (extracellular to periplasm) | Copper [extracellular space] <-> Copper [periplasm] | several | - | ompC [KPN_02636] or KPN_02430 or ompF [KPN_00956] or ompN [KPN_01445] | -
Copper (Cu+1) transport via diffusion (extracellular to periplasm) | Cu+ [extracellular space] <-> Cu+ [periplasm] | several | - | ompC [KPN_02636] or KPN_02430 or ompF [KPN_00956] or ompN [KPN_01445] | -
Cyanide transport via diffusion (extracellular to periplasm) | Hydrogen cyanide [extracellular space] <-> Hydrogen cyanide [periplasm] | several | - | ompC [KPN_02636] or KPN_02430 or ompF [KPN_00956] or ompN [KPN_01445] | -
Cyanate transport via diffusion (extracellular to periplasm) | Cyanate [extracellular space] <-> Cyanate [periplasm] | several | - | ompC [KPN_02636] or KPN_02430 or ompF [KPN_00956] or ompN [KPN_01445] | -
D-cysteine transport via diffusion (extracellular to periplasm) | D-Cysteine [extracellular space] <-> D-Cysteine [periplasm] | several | - | ompC [KPN_02636] or KPN_02430 or ompF [KPN_00956] or ompN [KPN_01445] | -
L-cysteine transport via diffusion (extracellular to periplasm) | L-Cysteine [extracellular space] <-> L-Cysteine [periplasm] | several | - | ompC [KPN_02636] or KPN_02430 or ompF [KPN_00956] or ompN [KPN_01445] | -
Cytidine transport via diffusion (extracellular to periplasm) | Cytidine [extracellular space] <-> Cytidine [periplasm] | several | - | ompC [KPN_02636] or KPN_02430 or ompF [KPN_00956] or ompN [KPN_01445] | -
D-lactate transport via diffusion (extracellular to periplasm) | D-Lactate [extracellular space] <-> D-Lactate [periplasm] | several | - | ompC [KPN_02636] or KPN_02430 or ompF [KPN_00956] or ompN [KPN_01445] | -
D-Alanine transport via diffusion (extracellular to periplasm) | D-Alanine [extracellular space] <-> D-Alanine [periplasm] | several | - | ompC [KPN_02636] or KPN_02430 or ompF [KPN_00956] or ompN [KPN_01445] | -
DAMP transport via diffusion (extracellular to periplasm) | DAMP C10H12N5O6P [extracellular space] <-> DAMP C10H12N5O6P [periplasm] | several | - | ompC [KPN_02636] or KPN_02430 or ompF [KPN_00956] or ompN [KPN_01445] | -
1,5-Diaminopentane transport via diffusion (extracellular to periplasm) | 1,5-Diaminopentane [extracellular space] <-> 1,5-Diaminopentane [periplasm] | several | - | ompC [KPN_02636] or KPN_02430 or ompF [KPN_00956] or ompN [KPN_01445] | -
Decanoate transport via diffusion (extracellular to periplasm) | Decanoate (n-C10:0) [periplasm] -> Decanoate (n-C10:0) [extracellular space] | several | - | ompC [KPN_02636] or KPN_02430 or ompF [KPN_00956] or ompN [KPN_01445] | -
DCMP transport via diffusion (extracellular to periplasm) | DCMP C9H12N3O7P [extracellular space] <-> DCMP C9H12N3O7P [periplasm] | several | - | ompC [KPN_02636] or KPN_02430 or ompF [KPN_00956] or ompN [KPN_01445] | -
2-dehydro-3-deoxy-D-gluconate transport via diffusion (extracellular to periplasm) | 2-Dehydro-3-deoxy-D-gluconate [extracellular space] <-> 2-Dehydro-3-deoxy-D-gluconate [periplasm] | several | - | ompC [KPN_02636] or KPN_02430 or ompF [KPN_00956] or ompN [KPN_01445] | -
DGMP transport via diffusion (extracellular to periplasm) | DGMP C10H12N5O7P [extracellular space] <-> DGMP C10H12N5O7P [periplasm] | several | - | ompC [KPN_02636] or KPN_02430 or ompF [KPN_00956] or ompN [KPN_01445] | -
Deoxyguanosine transport via diffusion (extracellular to periplasm) | Deoxyguanosine [extracellular space] <-> Deoxyguanosine [periplasm] | several | - | ompC [KPN_02636] or KPN_02430 or ompF [KPN_00956] or ompN [KPN_01445] | -
Dihydroxyacetone transport via diffusion (extracellular to periplasm) | Dihydroxyacetone [extracellular space] <-> Dihydroxyacetone [periplasm] | several | - | ompC [KPN_02636] or KPN_02430 or ompF [KPN_00956] or ompN [KPN_01445] | -
DIMP transport via diffusion (extracellular to periplasm) | DIMP C10H12N4O7P [extracellular space] <-> DIMP C10H12N4O7P [periplasm] | several | - | ompC [KPN_02636] or KPN_02430 or ompF [KPN_00956] or ompN [KPN_01445] | -
Deoxyinosine transport via diffusion (extracellular to periplasm) | Deoxyinosine [extracellular space] <-> Deoxyinosine [periplasm] | several | - | ompC [KPN_02636] or KPN_02430 or ompF [KPN_00956] or ompN [KPN_01445] | -
Dimethyl sulfoxide transport via diffusion (extracellular to periplasm) | Dimethyl sulfoxide [extracellular space] <-> Dimethyl sulfoxide [periplasm] | several | - | ompC [KPN_02636] or KPN_02430 or ompF [KPN_00956] or ompN [KPN_01445] | -
Dimethyl sulfide transport via diffusion (extracellular to periplasm) | Dimethyl sulfide [extracellular space] <-> Dimethyl sulfide [periplasm] | several | - | ompC [KPN_02636] or KPN_02430 or ompF [KPN_00956] or ompN [KPN_01445] | -
Dopamine transport via diffusion (extracellular to periplasm) | Dopamine [extracellular space] <-> Dopamine [periplasm] | several | - | ompC [KPN_02636] or KPN_02430 or ompF [KPN_00956] or ompN [KPN_01445] | -
D-serine transport via diffusion (extracellular to periplasm) | D-Serine [extracellular space] <-> D-Serine [periplasm] | several | - | ompC [KPN_02636] or KPN_02430 or ompF [KPN_00956] or ompN [KPN_01445] | -
DTMP transport via diffusion (extracellular to periplasm) | DTMP C10H13N2O8P [extracellular space] <-> DTMP C10H13N2O8P [periplasm] | several | - | ompC [KPN_02636] or KPN_02430 or ompF [KPN_00956] or ompN [KPN_01445] | -
DUMP transport via diffusion (extracellular to periplasm) | DUMP C9H11N2O8P [extracellular space] <-> DUMP C9H11N2O8P [periplasm] | several | - | ompC [KPN_02636] or KPN_02430 or ompF [KPN_00956] or ompN [KPN_01445] | -
Ethanolamine transport via diffusion (extracellular) | Ethanolamine [extracellular space] <-> Ethanolamine [periplasm] | several | - | ompC [KPN_02636] or KPN_02430 or ompF [KPN_00956] or ompN [KPN_01445] | -
Ethanesulfonate transport via diffusion (extracellular to periplasm) | Ethanesulfonate [extracellular space] <-> Ethanesulfonate [periplasm] | several | - | ompC [KPN_02636] or KPN_02430 or ompF [KPN_00956] or ompN [KPN_01445] | -
Ethanol transport via diffusion (extracellular to periplasm) | Ethanol [extracellular space] <-> Ethanol [periplasm] | several | - | ompC [KPN_02636] or KPN_02430 or ompF [KPN_00956] or ompN [KPN_01445] | -
Fructose 6-phosphate transport via diffusion (extracellular to periplasm) | D-Fructose 6-phosphate [extracellular space] <-> D-Fructose 6-phosphate [periplasm] | several | - | ompC [KPN_02636] or KPN_02430 or ompF [KPN_00956] or ompN [KPN_01445] | -
Formaldehyde transport via diffusion (extracellular to periplasm) | Formaldehyde [extracellular space] <-> Formaldehyde [periplasm] | several | - | ompC [KPN_02636] or KPN_02430 or ompF [KPN_00956] or ompN [KPN_01445] | -
Iron (II) transport via diffusion (extracellular to periplasm) | Fe2+ [extracellular space] <-> Fe2+ [periplasm] | several | - | ompC [KPN_02636] or KPN_02430 or ompF [KPN_00956] or ompN [KPN_01445] | -
Iron (III) transport via diffusion (extracellular to periplasm) | Iron (Fe3+) [extracellular space] <-> Iron (Fe3+) [periplasm] | several | - | ompC [KPN_02636] or KPN_02430 or ompF [KPN_00956] or ompN [KPN_01445] | -
Formate transport via diffusion (extracellular to periplasm) | Formate [periplasm] -> Formate [extracellular space] | several | - | ompC [KPN_02636] or KPN_02430 or ompF [KPN_00956] or ompN [KPN_01445] | -
Fructoselysine transporter via diffusion (extracellular) | Fructoselysine [extracellular space] <-> Fructoselysine [periplasm] | several | - | ompC [KPN_02636] or KPN_02430 or ompF [KPN_00956] or ompN [KPN_01445] | -
D-fructuronate transport via diffusion (extracellular) | D-Fructuronate [extracellular space] <-> D-Fructuronate [periplasm] | several | - | ompC [KPN_02636] or KPN_02430 or ompF [KPN_00956] or ompN [KPN_01445] | -
D-fructose transport via diffusion (extracellular to periplasm) | D-Fructose [extracellular space] <-> D-Fructose [periplasm] | several | - | ompC [KPN_02636] or KPN_02430 or ompF [KPN_00956] or ompN [KPN_01445] | -
L-fucose transport via diffusion (extracellular to periplasm) | L-Fucose [extracellular space] <-> L-Fucose [periplasm] | several | - | ompC [KPN_02636] or KPN_02430 or ompF [KPN_00956] or ompN [KPN_01445] | -
Fumarate transport via diffusion (extracellular to periplasm) | Fumarate [periplasm] -> Fumarate [extracellular space] | several | - | ompC [KPN_02636] or KPN_02430 or ompF [KPN_00956] or ompN [KPN_01445] | -
D-glucose 1-phosphate transport via diffusion | D-Glucose 1-phosphate [extracellular space] <-> D-Glucose 1-phosphate [periplasm] | several | - | ompC [KPN_02636] or KPN_02430 or ompF [KPN_00956] or ompN [KPN_01445] | -
Glycero-3-phosphocholine transport via diffusion (extracellular to periplasm) | Sn-Glycero-3-phosphocholine [extracellular space] <-> Sn-Glycero-3-phosphocholine [periplasm] | several | - | ompC [KPN_02636] or KPN_02430 or ompF [KPN_00956] or ompN [KPN_01445] | -
Glycero-3-phosphoethanolamine transport via diffusion (extracellular to periplasm) | Sn-Glycero-3-phosphoethanolamine [extracellular space] <-> Sn-Glycero-3-phosphoethanolamine [periplasm] | several | - | ompC [KPN_02636] or KPN_02430 or ompF [KPN_00956] or ompN [KPN_01445] | -
Glycerophoglycerol transport via diffusion (extracellular to periplasm) | Glycerophosphoglycerol [extracellular space] <-> Glycerophosphoglycerol [periplasm] | several | - | ompC [KPN_02636] or KPN_02430 or ompF [KPN_00956] or ompN [KPN_01445] | -
Glycero-3-phospho-1-inositol transport via diffusion (extracellular to periplasm) | Sn-Glycero-3-phospho-1-inositol [extracellular space] <-> Sn-Glycero-3-phospho-1-inositol [periplasm] | several | - | ompC [KPN_02636] or KPN_02430 or ompF [KPN_00956] or ompN [KPN_01445] | -
Glycerophosphserine transport via diffusion (extracellular to periplasm) | Glycerophosphoserine [extracellular space] <-> Glycerophosphoserine [periplasm] | several | - | ompC [KPN_02636] or KPN_02430 or ompF [KPN_00956] or ompN [KPN_01445] | -
Glucose 6-phosphate transport via diffusion (extracellular to periplasm) | D-Glucose 6-phosphate [extracellular space] <-> D-Glucose 6-phosphate [periplasm] | several | - | ompC [KPN_02636] or KPN_02430 or ompF [KPN_00956] or ompN [KPN_01445] | -
D-galactose 1-phosphate transport via diffusion (extracellular to periplasm) | Alpha-D-Galactose 1-phosphate [extracellular space] <-> Alpha-D-Galactose 1-phosphate [periplasm] | several | - | ompC [KPN_02636] or KPN_02430 or ompF [KPN_00956] or ompN [KPN_01445] | -
Beta D-galactose transport via diffusion (extracellular to periplasm) | Beta D-Galactose [extracellular space] <-> Beta D-Galactose [periplasm] | several | - | ompC [KPN_02636] or KPN_02430 or ompF [KPN_00956] or ompN [KPN_01445] | -
L-galactonate transport via diffusion (extracellular to periplasm) | L-Galactonate [extracellular space] <-> L-Galactonate [periplasm] | several | - | ompC [KPN_02636] or KPN_02430 or ompF [KPN_00956] or ompN [KPN_01445] | -
D-galactonate transport via diffusion (extracellular to periplasm) | D-Galactonate [extracellular space] <-> D-Galactonate [periplasm] | several | - | ompC [KPN_02636] or KPN_02430 or ompF [KPN_00956] or ompN [KPN_01445] | -
D-galactarte transport via diffusion (extracellular to periplasm) | D-Galactarate [extracellular space] <-> D-Galactarate [periplasm] | several | - | ompC [KPN_02636] or KPN_02430 or ompF [KPN_00956] or ompN [KPN_01445] | -
Galactitol transport via diffusion (extracellular to periplasm) | Galactitol [extracellular space] <-> Galactitol [periplasm] | several | - | ompC [KPN_02636] or KPN_02430 or ompF [KPN_00956] or ompN [KPN_01445] | -
D-galacturonate transport via diffusion (extracellular to periplasm) | D-Galacturonate [extracellular space] <-> D-Galacturonate [periplasm] | several | - | ompC [KPN_02636] or KPN_02430 or ompF [KPN_00956] or ompN [KPN_01445] | -
D-galactose transport via diffusion (extracellular to periplasm) | D-Galactose [extracellular space] <-> D-Galactose [periplasm] | several | - | ompC [KPN_02636] or KPN_02430 or ompF [KPN_00956] or ompN [KPN_01445] | -
D-glucosamine 6-phosphate transport via diffusion (extracellular to periplasm) | D-Glucosamine 6-phosphate [extracellular space] <-> D-Glucosamine 6-phosphate [periplasm] | several | - | ompC [KPN_02636] or KPN_02430 or ompF [KPN_00956] or ompN [KPN_01445] | -
D-glucosamine transport via diffusion (extracellular to periplasm) | D-Glucosamine [extracellular space] <-> D-Glucosamine [periplasm] | several | - | ompC [KPN_02636] or KPN_02430 or ompF [KPN_00956] or ompN [KPN_01445] | -
GDP transport via diffusion (extracellular to periplasm) | GDP C10H12N5O11P2 [extracellular space] <-> GDP C10H12N5O11P2 [periplasm] | several | - | ompC [KPN_02636] or KPN_02430 or ompF [KPN_00956] or ompN [KPN_01445] | -
D-gluconate transport via diffusion (extracellular to periplasm) | D-Gluconate [extracellular space] <-> D-Gluconate [periplasm] | several | - | ompC [KPN_02636] or KPN_02430 or ompF [KPN_00956] or ompN [KPN_01445] | -
D-glucarate transport via diffusion (extracellular to periplasm) | D-Glucarate [extracellular space] <-> D-Glucarate [periplasm] | several | - | ompC [KPN_02636] or KPN_02430 or ompF [KPN_00956] or ompN [KPN_01445] | -
D-glucuronate 1-phosphate transport via diffusion (extracellular to periplasm) | D-Glucuronate 1-phosphate [extracellular space] <-> D-Glucuronate 1-phosphate [periplasm] | several | - | ompC [KPN_02636] or KPN_02430 or ompF [KPN_00956] or ompN [KPN_01445] | -
D-glucuronat transport via diffusion (extracellular to periplasm) | D-Glucuronate [extracellular space] <-> D-Glucuronate [periplasm] | several | - | ompC [KPN_02636] or KPN_02430 or ompF [KPN_00956] or ompN [KPN_01445] | -
Glucose transport via diffusion (extracellular to periplasm) | D-Glucose [extracellular space] <-> D-Glucose [periplasm] | several | - | ompC [KPN_02636] or KPN_02430 or ompF [KPN_00956] or ompN [KPN_01445] | -
L-glutamine transport via diffusion (extracellular to periplasm) | L-Glutamine [extracellular space] <-> L-Glutamine [periplasm] | several | - | ompC [KPN_02636] or KPN_02430 or ompF [KPN_00956] or ompN [KPN_01445] | -
L-glutamate transport via diffusion (extracellular to periplasm) | L-Glutamate [extracellular space] <-> L-Glutamate [periplasm] | several | - | ompC [KPN_02636] or KPN_02430 or ompF [KPN_00956] or ompN [KPN_01445] | -
Glyceraldehyde transport via diffusion (extracellular to periplasm) | D-Glyceraldehyde [extracellular space] <-> D-Glyceraldehyde [periplasm] | several | - | ompC [KPN_02636] or KPN_02430 or ompF [KPN_00956] or ompN [KPN_01445] | -
Glycine betaine transport via diffusion (extracellular to periplasm) | Glycine betaine [extracellular space] <-> Glycine betaine [periplasm] | several | - | ompC [KPN_02636] or KPN_02430 or ompF [KPN_00956] or ompN [KPN_01445] | -
Glycerol-2-phosphate transport via diffusion (extracellular to periplasm) | Glycerol 2-phosphate [extracellular space] <-> Glycerol 2-phosphate [periplasm] | several | - | ompC [KPN_02636] or KPN_02430 or ompF [KPN_00956] or ompN [KPN_01445] | -

Subsystem: Transport, Outer Membrane Porin